Path2Models BMID000000140273: Zeatin biosynthesis
Organism: Bacillus amyloliquefaciens TA208
1 reaction and 1 gene.
The model assigns no subsystems; reactions are grouped by the KEGG pathway of their KEGG reaction, so a group may be only a fragment of its pathway. Arrows are two-way because the pipeline did not curate directions.

1. delta2-isopentenyl-diphosphate:tRNA isopentenyltransferase (MNXR59223_i), EC 2.5.1.75, 2.5.1.8
   Dimethylallyl diphosphate + polynucleotide <-> diphosphate(3-) + tRNA containing 6-isopentenyladenosine  (intracellular)
   Genes: BAMTA208_08470
   KEGG R01122